AGORA2 Peptoniphilus lacrimalis DSM 7455: Terpenoid backbone biosynthesis
Organism: Peptoniphilus lacrimalis DSM 7455
10 reactions and 5 genes.
Reactions are grouped by the subsystem they have in other AGORA2 strains.

1. 1-deoxy-D-xylulose 5-phosphate synthase (DXPS), EC 4.1.3.37
   Glyceraldehyde 3-phosphate + H+ + Pyruvate -> CO2 + 1-deoxy-D-xylulose 5-phosphate  (cytoplasm)

2. 1-deoxy-D-xylulose reductoisomerase (DXPRIi), EC 1.1.1.267
   1-deoxy-D-xylulose 5-phosphate + H+ + NADPH -> 2-C-methyl-D-erythritol 4-phosphate + NADP+  (cytoplasm)

3. 2-C-methyl-D-erythritol 4-phosphate cytidylyltransferase (MEPCT), EC 2.7.7.60
   2-C-methyl-D-erythritol 4-phosphate + CTP + H+ -> 4-(cytidine 5-diphospho)-2-C-methyl-D-erythritol + Diphosphate  (cytoplasm)
   Genes: g.29655.CDS.1056

4. 4-(cytidine 5-diphospho)-2-C-methyl-D-erythritol kinase (CDPMEK), EC 2.7.1.148
   4-(cytidine 5-diphospho)-2-C-methyl-D-erythritol + ATP -> 2-phospho-4-(cytidine 5-diphospho)-2-C-methyl-D-erythritol + ADP + H+  (cytoplasm)
   Genes: g.29655.CDS.596

5. 2-C-methyl-D-erythritol 2,4-cyclodiphosphate synthase (MECDPS), EC 4.6.1.12
   2-phospho-4-(cytidine 5-diphospho)-2-C-methyl-D-erythritol -> 2-C-methyl-D-erythritol 2,4-cyclodiphosphate + CMP  (cytoplasm)
   Genes: g.29655.CDS.1582

6. 2C-methyl-D-erythritol 2,4 cyclodiphosphate dehydratase (MECDPDH2), EC 1.17.7.1
   2-C-methyl-D-erythritol 2,4-cyclodiphosphate + NADH -> 1-hydroxy-2-methyl-2-(E)-butenyl 4-diphosphate + H2O + NAD+  (cytoplasm)
   Genes: g.29655.CDS.1208

7. 1-hydroxy-2-methyl-2-(E)-butenyl 4-diphosphate reductase (dmpp) (DMPPS), EC 1.17.1.2
   1-hydroxy-2-methyl-2-(E)-butenyl 4-diphosphate + H+ + NADH -> Dimethylallyl diphosphate + H2O + NAD+  (cytoplasm)

8. geranylgeranyltranstransferase (GGTT), EC 2.5.1.81
   2-trans,6-trans,10-trans-geranylgeranyl diphosphate(3-) + Isopentenyl diphosphate -> all-trans-Pentaprenyl diphosphate + Diphosphate  (cytoplasm)
   Genes: g.29655.CDS.942

9. trans-pentaprenyltranstransferase (PPTT), EC 2.5.1.90
   Isopentenyl diphosphate + all-trans-Pentaprenyl diphosphate -> all-trans-Hexaprenyl diphosphate + Diphosphate  (cytoplasm)
   Genes: g.29655.CDS.942

10. trans-hexaprenyltranstransferase (HEXTT), EC 2.5.1.30
   all-trans-Hexaprenyl diphosphate + Isopentenyl diphosphate -> all-trans-Heptaprenyl diphosphate + Diphosphate  (cytoplasm)
   Genes: g.29655.CDS.942 and unknown gene

Genes: g.29655.CDS.596, g.29655.CDS.942, g.29655.CDS.1208, g.29655.CDS.1582, g.29655.CDS.1056